Gut microbiome atlas model msp_1158, a genome-scale metabolic model of Porphyromonas somerae (metagenomic species pangenome msp_1158): subsystems with one or two reactions
The model file names no subsystems; reactions are grouped by the subsystem or pathway that their identifiers have in BiGG, VMH, KEGG or MetaCyc, so a group may be only a fragment of its pathway.

(aminomethyl)phosphonate degradation
1. Pyrophosphate phosphohydrolase (rxn00001), EC 3.6.1.1
   H2O + PPi → 2 Phosphate + 2 H+  (cytosol)

pyruvate fermentation to acetate and lactate I
1. pyruvate:NAD+ 2-oxidoreductase (CoA-acetylating) (rxn00154), EC 1.2.4.1, 1.8.1.4, 2.3.1.12, 1.2.1.51
   NAD + CoA + Pyruvate → NADH + CO2 + Acetyl-CoA  (cytosol)

Taurine and hypotaurine metabolism
1. Acetyl-CoA:orthophosphate acetyltransferase (rxn00173), EC 2.3.1.8
   Phosphate + Acetyl-CoA + H+ ⇌ CoA + Acetylphosphate  (cytosol)
2. ATP:acetate phosphotransferase (rxn00225), EC 2.7.2.1, 2.7.2.15
   ADP + Acetylphosphate → ATP + Acetate + H+  (cytosol)

C5-Branched dibasic acid metabolism
1. L-threo-3-Methylaspartate carboxy-aminomethylmutase (rxn00195), EC 5.4.99.1
   L-threo-3-Methylaspartate ⇌ L-Glutamate  (cytosol)
2. L-threo-3-Methylaspartate ammonia-lyase (rxn02625), EC 4.3.1.2
   L-threo-3-Methylaspartate ⇌ NH3 + Mesaconate  (cytosol)

superoxide radicals degradation
1. Superoxide:superoxide oxidoreductase (rxn00206), EC 1.15.1.1
   2 O2- → O2 + H2O2  (cytosol)

glucose and glucose-1-phosphate degradation
1. D-Glucose-1-phosphate phosphohydrolase (rxn00221), EC 3.1.3.10
   H2O + Glucose-1-phosphate → Phosphate + D-Glucose + H+  (cytosol)

D-Alanine metabolism
1. L-Alanine racemase (rxn00283), EC 5.1.1.1
   L-Alanine ⇌ D-Alanine  (cytosol)
2. D-AlanineD-Alanine ligase (ADP-forming) (rxn00851), EC 6.3.2.4
   ATP + 2 D-Alanine → ADP + Phosphate + H+ + Ala-Ala  (cytosol)

superpathway of chorismate metabolism
1. GTP 7,8-8,9-dihydrolase (rxn00299), EC 3.5.4.16
   H2O + GTP → Formate + H+ + 7,8-Dihydroneopterin 3'-triphosphate  (cytosol)

beta-Alanine metabolism
1. L-Aspartate 1-carboxy-lyase (rxn00346), EC 4.1.1.11, 4.1.1.15
   L-Aspartate + H+ → CO2 + beta-Alanine  (cytosol)
2. (R)-Pantoate:beta-alanine ligase (AMP-forming) (rxn01791), EC 6.3.2.1
   ATP + beta-Alanine + Pantoate → PPi + AMP + PAN  (cytosol)

S-methyl-5-thio-alpha-D-ribose 1-phosphate degradation II
1. O-Acetyl-L-homoserine acetate-lyase (adding methanethiol) (rxn00453), EC 2.5.1.49, 4.2.99.10
   MTTL + O-Acetyl-L-homoserine → Acetate + L-Methionine + H+  (cytosol)

Phosphonate and phosphinate metabolism
1. 2-Phosphonoacetaldehyde phosphonohydrolase (rxn00537), EC 3.11.1.1
   H2O + Phosphonoacetaldehyde → Phosphate + Acetaldehyde  (cytosol)

Carbon fixation in photosynthetic organisms
1. D-Fructose 6-phosphate:D-glyceraldehyde-3-phosphate glycolaldehyde (rxn00785), EC 2.2.1.1
   D-fructose-6-phosphate + Glyceraldehyde3-phosphate ⇌ D-Xylulose5-phosphate + D-Erythrose4-phosphate  (cytosol)
2. Sedoheptulose 1,7-bisphosphate D-glyceraldehyde-3-phosphate-lyase (rxn01334), EC 4.1.2.13
   Sedoheptulose 1,7-bisphosphate ⇌ Glycerone-phosphate + D-Erythrose4-phosphate  (cytosol)

Synthesis and degradation of ketone bodies
1. (S)-3-Hydroxy-3-methylglutaryl-CoA acetoacetate-lyase (rxn00991), EC 4.1.3.4
   HMG-CoA ⇌ Acetyl-CoA + Acetoacetate  (cytosol)

L-idonate degradation
1. D-Gluconate:NAD+ 5-oxidoreductase (rxn01276), EC 1.1.1.69
   NADH + H+ + 5-Dehydrogluconate → NAD + GLCN  (cytosol)
2. D-Gluconate:NADP+ 5-oxidoreductase (rxn01278), EC 1.1.1.69
   NADPH + H+ + 5-Dehydrogluconate → NADP + GLCN  (cytosol)

sedoheptulose bisphosphate bypass
1. ATP:Sedoheptulose 7-phosphate 1-phosphotransferase (rxn01343), EC 2.7.1.11
   ATP + Sedoheptulose7-phosphate → ADP + Sedoheptulose 1,7-bisphosphate  (cytosol)

L-lysine biosynthesis I
1. L-Aspartate-4-semialdehyde hydro-lyase (adding pyruvate and (rxn01644), EC 4.2.1.52
   Pyruvate + L-Aspartate4-semialdehyde → 2 H2O + H+ + Dihydrodipicolinate  (cytosol)

Tryptophan metabolism
1. 3-Indoleacetonitrile aminohydrolase (rxn02219), EC 3.5.5.1
   2 H2O + 3-Indoleacetonitrile ⇌ NH3 + Indoleacetate  (cytosol)
2. Indole-3-acetamide amidohydrolase (rxn02222), EC 3.5.1.4
   H2O + Indole-3-acetamide → NH3 + Indoleacetate  (cytosol)

D-Arginine and D-ornithine metabolism
1. D-threo-2,4-diaminopentanoate:NADP+ oxidoreductase(phosphorylating) (rxn02931), EC 1.2.1.12, 1.4.1.12
   H2O + NADP + 2,4-Diaminopentanoate ⇌ NADPH + NH3 + H+ + 2-Amino-4-oxopentanoate  (cytosol)

lactose degradation II
1. 3-Ketolactose galactohydrolase (rxn03273), EC 3.2.1.23
   H2O + 3-Ketolactose → beta-D-Glucose + 3-Keto-beta-D-galactose  (cytosol)

Phenylpropanoid biosynthesis
1. beta-D-Glucosyl-2-coumarinate glucohydrolase (rxn03402), EC 3.2.1.21
   H2O + beta-D-Glucosyl-2-coumarinate → D-Glucose + 2-Coumarinate  (cytosol)
2. S-adenosyl-L-methionine:caffeoyl-CoA 3-O-methyltransferase (rxn04432), EC 2.1.1.104
   S-Adenosyl-L-methionine + 5-Hydroxyferuloyl-CoA ⇌ S-Adenosyl-homocysteine + H+ + Sinapoyl-CoA  (cytosol)

acetyl-CoA fermentation to butanoate II
1. (S)-3-Hydroxybutanoyl-CoA:NADP+ oxidoreductase (rxn03861), EC 1.1.1.157
   NADPH + H+ + Acetoacetyl-CoA → NADP + 3-Hydroxybutanoyl-CoA  (cytosol)

Butirosin and neomycin biosynthesis
1. FMNH2:NAD+ oxidoreductase (rxn03974), EC 1.5.1.29
   NADH + FMN + H+ → NAD + FMNH2  (cytosol)
2. FMNH2:NADP+ oxidoreductase (rxn03975), EC 1.5.1.29
   NADPH + FMN + H+ → NADP + FMNH2  (cytosol)

Biosynthesis of ansamycins
1. sedoheptulose-7-phosphate:D-glyceraldehyde-3-phosphate (rxn04443), EC 2.2.1.1
   ribose-5-phosphate + Aminofructose 6-phosphate → Sedoheptulose7-phosphate + Iminoerythrose 4-phosphate  (cytosol)

Naphthalene degradation
1. alcohol:NAD+ oxidoreductase (rxn04726), EC 1.1.1.1
   NADH + H+ + 1-Naphthaldehyde → NAD + 1-Naphthalenemethanol  (cytosol)
2. alcohol:NAD+ oxidoreductase (rxn04736), EC 1.1.1.1
   NADH + H+ + 2-Naphthaldehyde → NAD + (2-Naphthyl)methanol  (cytosol)

colanic acid building blocks biosynthesis
1. rxn04865, EC 1.1.1.271
   GDP-4-dehydro-D-rhamnose ⇌ GDP-4-keto-6-L-deoxygalactose  (cytosol)

adenosylcobalamin biosynthesis II (aerobic)
1. S-adenosyl-L-methionine:precorrin-1 C-methyltransferase (rxn05006), EC 2.1.1.107
   S-Adenosyl-homocysteine + H+ + Precorrin 2 → S-Adenosyl-L-methionine + Precorrin 1  (cytosol)
2. S-adenosyl-L-methionine:uroporphyrinogen-III C-methyltransferase (rxn05005), EC 2.1.1.107
   S-Adenosyl-homocysteine + H+ + Precorrin 1 → S-Adenosyl-L-methionine + UroporphyrinogenIII  (cytosol)

tetrahydropteridine recycling
1. 5,6,7,8-tetrahydropteridine:NADH+ oxidoreductase (rxn05087), EC 1.5.1.34
   NAD + Tetrahydropteridine → NADH + H+ + Dihydropteridine  (cytosol)
2. 5,6,7,8-tetrahydropteridine:NADPH+ oxidoreductase (rxn05088), EC 1.5.1.34
   NADP + Tetrahydropteridine → NADPH + H+ + Dihydropteridine  (cytosol)

long-chain fatty acid activation
1. fatty-acid--CoA ligase (tetradecanoate) (rxn05736), EC 6.2.1.3
   ATP + CoA + H+ + Myristic acid → PPi + AMP + Myristoyl-CoA  (cytosol)

N-Glycan biosynthesis
1. GDPmannose:dolichyl-phosphate O-beta-D-mannosyltransferase (rxn05918), EC 2.4.1.83
   GDP-mannose + Dolichyl phosphate ⇌ GDP + Dolichyl phosphate D-mannose  (cytosol)

S-adenosyl-L-methionine cycle I
1. S-(5-deoxy-D-ribos-5-yl)-L-homocysteine homocysteine-lyase (rxn05958), EC 4.4.1.21
   S-Ribosylhomocysteine → Homocysteine + 4-5-dihydroxy-2-3-pentanedione  (cytosol)

Ether lipid metabolism
1. rxn06663, EC 1.1.1.101
   NADPH + H+ + O-Alkylglycerone phosphate → NADP + 1-Alkyl-sn-glycero-3-phosphate  (cytosol)
2. Acetyl-CoA:1-alkyl-sn-glycero-3-phosphate 2-O-acetyltransferase (rxn06664), EC 2.3.1.51
   Acyl-CoA + 1-Alkyl-sn-glycero-3-phosphate → CoA + 2-Acyl-1-alkyl-sn-glycero-3-phosphate  (cytosol)

Glycosphingolipid biosynthesis - ganglio series
1. N-Acetyl-D-galactosaminyl-(N-acetylneuraminyl)-D-galactosyl-D- (rxn06737), EC 3.2.1.52
   H2O + GM2 → N-Acetyl-D-chondrosamine + GM3  (cytosol)

Penicillin and cephalosporin biosynthesis
1. Penicillin hydrolase (rxn07099), EC 3.5.2.6
   H2O + Penam → H+ + Penicilloic acid  (cytosol)

UREA CYCLE
1. rxn07456, EC 6.3.5.5
   2 ATP + NH3 + H2CO3 → 2 ADP + Phosphate + H+ + Carbamoylphosphate  (cytosol)

vancomycin resistance I
1. D-Ala-D-Ala dipeptidase (rxn07466), EC 3.4.13.22, 3.4.17.14
   H2O + Ala-Ala ⇌ 2 D-Alanine  (cytosol)

Ascorbate and aldarate metabolism
1. rxn07489, EC 3.1.3.-
   H2O + L-Galactose 1-phosphate → Phosphate + H+ + L-Galactose  (cytosol)

Biosynthesis of unsaturated fatty acids
1. rxn07573, EC 1.1.1.-
   NADPH + H+ + 3-Oxostearoyl-CoA → NADP + 3-Hydroxystearoyl-CoA  (cytosol)

Lipoic acid metabolism
1. octanoyl-[acp]:protein N6-octanoyltransferase (rxn07580), EC 2.3.1.181
   Octanoyl-ACP + Apoprotein → H+ + ACP + Protein N6-(octanoyl)lysine  (cytosol)
2. protein N6-(octanoyl)lysine:sulfur sulfurtransferase (rxn14033), EC 2.8.1.8
   2 S-Adenosyl-L-methionine + 2 S + Protein N6-(octanoyl)lysine → 2 L-Methionine + 2 5'-Deoxyadenosine + Protein N6-(lipoyl)lysine  (cytosol)

superpathway of cytosolic glycolysis (plants), pyruvate dehydrogenase and TCA cycle
1. 2-Oxogluterate dehydrogenase (rxn08094), EC 1.2.4.2, 1.8.1.4, 2.3.1.61
   NAD + CoA + 2-Oxoglutarate → NADH + CO2 + Succinyl-CoA  (cytosol)

superpathway of fatty acid biosynthesis II (plant)
1. enoyl-[acyl-carrier-protein] reductase (NADH) (n-C16:0) (rxn08392), EC 1.3.1.9
   NADH + H+ + (2E)-Hexadecenoyl-[acp] → NAD + Palmitoyl-ACP  (cytosol)
2. fatty-acyl-ACP hydrolase (rxn08436), EC 3.1.2.14
   H2O + Palmitoyl-ACP → H+ + Palmitate + ACP  (cytosol)

palmitate biosynthesis I (animals and fungi)
1. enoyl-[acyl-carrier-protein] reductase (NADPH) (n-C16:0) (rxn08393), EC 1.3.1.10
   NADPH + H+ + (2E)-Hexadecenoyl-[acp] → NADP + Palmitoyl-ACP  (cytosol)

spermine and spermidine degradation I
1. Spermidine acetyltransferase (rxn09264), EC 2.3.1.57
   Acetyl-CoA + Spermidine → CoA + H+ + N1-Acetylspermidine  (cytosol)

Geraniol degradation
1. geranoyl-CoA:carbon-dioxide ligase (ADP-forming) (rxn11569), EC 6.4.1.5
   ATP + H2CO3 + Geranoyl-CoA ⇌ ADP + Phosphate + H+ + Isohexenyl-glutaconyl-CoA  (cytosol)

sulfide oxidation III (persulfide dioxygenase)
1. S-sulfanylglutathione:oxygen oxidoreductase (rxn14050), EC 1.13.11.18
   H2O + O2 + S-Sulfanylglutathione → GSH + Sulfite  (cytosol)

Chloroalkane and chloroalkene degradation
1. trans-3-Chloro-2-propene-1-ol:NAD+ oxidoreductase (rxn14054), EC 1.1.1.1
   NAD + trans-3-Chloro-2-propene-1-ol ⇌ NADH + H+ + 3-Chloroallyl aldehyde  (cytosol)
2. cis-3-Chloro-2-propene-1-ol:NAD+ oxidoreductase (rxn14089), EC 1.1.1.1
   NAD + cis-3-Chloro-2-propene-1-ol ⇌ NADH + H+ + cis-3-Chloroallyl aldehyde  (cytosol)

ATP biosynthesis
1. ATP synthase (four protons for one ATP) (periplasm) (rxn08173), EC 3.6.3.14, 7.1.2.2
   ADP [cytosol] + Phosphate [cytosol] + 4 H+ [extracellularC] → H2O [cytosol] + ATP [cytosol] + 3 H+ [cytosol]

L-leucine degradation I
1. 4-Methyl-2-oxopentanoate:NAD+ oxidoreductase (rxn01207_1), EC 1.2.1.25
   ADP + Phosphate + Isovaleryl-CoA → ATP + CoA + Isovaleric acid  (cytosol)